Cardiolipin Biosynthesis CL(22:5(7Z,10Z,13Z,16Z,19Z)/22:5(7Z,10Z,13Z,16Z,19Z)/22:6(4Z,7Z,10Z,13Z,16Z,19Z)/18:1(11Z)) (SMP0080335, PW081351)

Organism: Bos taurus
Category: Metabolic

Steps:
1. NADH + Dihydroxyacetone phosphate + Hydrogen Ion => NAD + Glycerol 3-phosphate; catalysed by Glycerol-3-phosphate dehydrogenase [NAD(+)], cytoplasmic (GPD1)
2. Clupanodonoyl-CoA + Glycerol 3-phosphate => Coenzyme A + LPA(22:5(7Z,10Z,13Z,16Z,19Z)/0:0); catalysed by Dihydroxyacetone phosphate acyltransferase (GNPAT)
3. Clupanodonoyl-CoA + LPA(22:5(7Z,10Z,13Z,16Z,19Z)/0:0) => Coenzyme A + PA(22:5(7Z,10Z,13Z,16Z,19Z)/22:5(7Z,10Z,13Z,16Z,19Z)); catalysed by 1-acyl-sn-glycerol-3-phosphate acyltransferase delta (AGPAT4)
4. Transport: PA(22:5(7Z,10Z,13Z,16Z,19Z)/22:5(7Z,10Z,13Z,16Z,19Z)) [Mitochondrial Outer Membrane] => PA(22:5(7Z,10Z,13Z,16Z,19Z)/22:5(7Z,10Z,13Z,16Z,19Z)) [Mitochondrial Inner Membrane]
5. Cytidine triphosphate + PA(22:5(7Z,10Z,13Z,16Z,19Z)/22:5(7Z,10Z,13Z,16Z,19Z)) => CDP-DG(22:5(7Z,10Z,13Z,16Z,19Z)/22:5(7Z,10Z,13Z,16Z,19Z)) + Pyrophosphate; catalysed by Phosphatidate cytidylyltransferase 2 (CDS2); EC 2.7.7.41
6. CDP-DG(22:5(7Z,10Z,13Z,16Z,19Z)/22:5(7Z,10Z,13Z,16Z,19Z)) + Glycerol 3-phosphate => Cytidine monophosphate + PGP(22:5(7Z,10Z,13Z,16Z,19Z)/22:5(7Z,10Z,13Z,16Z,19Z)); catalysed by CDP-diacylglycerol--glycerol-3-phosphate 3-phosphatidyltransferase, mitochondrial (PGS1); EC 2.7.8.5
7. Water + PGP(22:5(7Z,10Z,13Z,16Z,19Z)/22:5(7Z,10Z,13Z,16Z,19Z)) => PG(22:5(7Z,10Z,13Z,16Z,19Z)/22:5(7Z,10Z,13Z,16Z,19Z)) + Phosphate; catalysed by Protein tyrosine phosphatase, mitochondrial 1 (PTPMT1)
8. CDP-DG(22:6(4Z,7Z,10Z,13Z,16Z,19Z)/18:1(11Z)) + PG(22:5(7Z,10Z,13Z,16Z,19Z)/22:5(7Z,10Z,13Z,16Z,19Z)) => Cytidine monophosphate + CL(22:5(7Z,10Z,13Z,16Z,19Z)/22:5(7Z,10Z,13Z,16Z,19Z)/22:6(4Z,7Z,10Z,13Z,16Z,19Z)/18:1(11Z)); catalysed by CRLS1 protein (CRLS1)

Linked pathways:
Glycolysis via Dihydroxyacetone phosphate

Proteins:
Glycerol-3-phosphate dehydrogenase [NAD(+)], cytoplasmic (GPD1, Q5EA88); Phosphatidate cytidylyltransferase 2 (CDS2, A0JNC1); Dihydroxyacetone phosphate acyltransferase (GNPAT, A4IF87); CDP-diacylglycerol--glycerol-3-phosphate 3-phosphatidyltransferase, mitochondrial (PGS1, Q2KJ28); CRLS1 protein (CRLS1, A5PJS7); Protein tyrosine phosphatase, mitochondrial 1 (PTPMT1, Q2NKZ7); 1-acyl-sn-glycerol-3-phosphate acyltransferase delta (AGPAT4, Q5E9R2)

Metabolites:
CDP-DG(22:5(7Z,10Z,13Z,16Z,19Z)/22:5(7Z,10Z,13Z,16Z,19Z)); CDP-DG(22:6(4Z,7Z,10Z,13Z,16Z,19Z)/18:1(11Z)); CL(22:5(7Z,10Z,13Z,16Z,19Z)/22:5(7Z,10Z,13Z,16Z,19Z)/22:6(4Z,7Z,10Z,13Z,16Z,19Z)/18:1(11Z)); Clupanodonoyl-CoA; Coenzyme A; Cytidine monophosphate; Cytidine triphosphate; Dihydroxyacetone phosphate; Glycerol 3-phosphate; Hydrogen Ion; LPA(22:5(7Z,10Z,13Z,16Z,19Z)/0:0); NAD; NADH; PA(22:5(7Z,10Z,13Z,16Z,19Z)/22:5(7Z,10Z,13Z,16Z,19Z)); PG(22:5(7Z,10Z,13Z,16Z,19Z)/22:5(7Z,10Z,13Z,16Z,19Z)); PGP(22:5(7Z,10Z,13Z,16Z,19Z)/22:5(7Z,10Z,13Z,16Z,19Z)); Phosphate; Pyrophosphate; Water

Summary:
Cardiolipin (CL) is an important component of the inner mitochondrial membrane where it constitutes about 20% of the total lipid composition. It is essential for the optimal function of numerous enzymes that are involved in mitochondrial energy metabolism. (Wikipedia) Cardiolipin biosynthesis occurs mainly in the mitochondria, but there also exists an alternative synthesis route for CDP-diacylglycerol that takes place in the endoplasmic reticulum. This second route may supplement this pathway. All membrane-localized enzymes are coloured dark green in the image. First, dihydroxyacetone phosphate (or glycerone phosphate) from glycolysis is used by the cytosolic enzyme glycerol-3-phosphate dehydrogenase [NAD(+)] to synthesize sn-glycerol 3-phosphate. Second, the mitochondrial outer membrane enzyme glycerol-3-phosphate acyltransferase esterifies an acyl-group to the sn-1 position of sn-glycerol 3-phosphate to form 1-acyl-sn-glycerol 3-phosphate (lysophosphatidic acid or LPA). Third, the enzyme 1-acyl-sn-glycerol-3-phosphate acyltransferase converts LPA into phosphatidic acid (PA or 1,2-diacyl-sn-glycerol 3-phosphate) by esterifying an acyl-group to the sn-2 position of the glycerol backbone. PA is then transferred to the inner mitochondrial membrane to continue cardiolipin synthesis. Fourth, magnesium-dependent phosphatidate cytidylyltransferase catalyzes the conversion of PA into CDP-diacylglycerol. Fifth, CDP-diacylglycerol--glycerol-3-phosphate 3-phosphatidyltransferase synthesizes phosphatidylglycerophosphate (PGP). Sixth, phosphatidylglycerophosphatase and protein-tyrosine phosphatase dephosphorylates PGP to form phosphatidylglycerol (PG). Last, cardiolipin synthase catalyzes the synthesis of cardiolipin by transferring a phosphatidyl group from a second CDP-diacylglycerol to PG. It requires a divalent metal cation cofactor.